Glycerophospholipid metabolism in Saccharomyces cerevisiae S288C
Subsystem of CEN.PK113-7D (cdanielmachado/yeast_36_strains), a genome-scale metabolic model of Saccharomyces cerevisiae S288C. It holds 6 reactions and 6 genes.
The model file names no subsystems; reactions are grouped by the subsystem or pathway that their identifiers have in BiGG, VMH, KEGG or MetaCyc, so a group may be only a fragment of its pathway.

reaction | equation | compartment | EC | gene rule | PMID
ETHAK: Ethanolamine kinase | ATP + Ethanolamine → ADP + Ethanolamine phosphate + H+ | cytosol | 2.7.1.82 | EKI1 [YDR147W] | -
PETHCT: Phosphoethanolamine cytidyltransferase | CTP + Ethanolamine phosphate + H+ → CDPethanolamine + Diphosphate | cytosol | 2.7.7.14 | ECT1 [YGR007W] | -
G3PD1ir: Glycerol 3 phosphate dehydrogenase  NAD | Dihydroxyacetone phosphate + H+ + NADH → Glycerol 3-phosphate + NAD+ | cytosol | 1.1.1.8, 1.1.1.94 | GPD1 [YDL022W] | -
GPDDA1: Glycerophosphodiester phosphodiesterase (Glycerophosphocholine) | Sn-Glycero-3-phosphocholine + H2O → Choline + Glycerol 3-phosphate + H+ | cytosol | 3.1.4.2, 3.1.4.46 | GDE1 [YPL110C] | -
CHOLK: Choline kinase | ATP + Choline → ADP + Choline phosphate + H+ | cytosol | 2.7.1.32 | CKI1 [YLR133W] | -
CHLPCTD: Choline phosphate cytididyltransferase | Choline phosphate + CTP + H+ → CDPcholine + Diphosphate | cytosol | 2.7.7.15 | PCT1 [YGR202C] | -